One subsystem of AGORA2 Escherichia coli KTE139, a genome-scale metabolic model of Escherichia coli KTE139, version 2.01: 3 reactions and 5 genes.

- 25(S)-trihydroxycoprostanoyl-CoA + Nicotinamide adenine dinucleotide ⇌ 3a,7a-Dihydroxy-5b-24-oxocholestanoyl-CoA + proton + Nicotinamide adenine dinucleotide - reduced in the cytosol. 3alpha,7alpha,24-trihydroxy-5beta-cholestanoyl-CoA oxidoreductase (NAD), encoded by WK3_RS10885 or WK3_RS03485.
- 11-deoxycorticosterone ⇌ 20-Hydroxy-3-oxopregn-4-en-21-al in the cytosol. 11-Deoxycorticosterone ketol-isomerase, encoded by WK3_RS09005 or WP_000724161.1.
- 3beta-hydroxyandrost-5-en-17-one 3-sulfate(1-) + Water → 3beta-hydroxyandrost-5-en-17-one + proton + sulfate in the cytosol. Steryl-Sulfatase (EC 3.1.6.2), encoded by WK3_RS04350.

Genes: WK3_RS10885, WK3_RS03485, WK3_RS09005, WP_000724161.1, WK3_RS04350

Subsystem: Steroid metabolism